One subsystem of Gut microbiome atlas model msp_1164, a genome-scale metabolic model of [Faecalibacterium] sp. CAG:1138 (metagenomic species pangenome msp_1164): 5 reactions.
The model file names no subsystems; reactions are grouped by the subsystem or pathway that their identifiers have in BiGG, VMH, KEGG or MetaCyc, so a group may be only a fragment of its pathway.

1. L-Tryptophan:oxygen 2-oxidoreductase(decarboxylating), EC 1.13.12.3
   O2 + L-Tryptophan -> H2O + CO2 + Indole-3-acetamide  (cytosol)

2. Indole-3-acetamide amidohydrolase, EC 3.5.1.4
   H2O + Indole-3-acetamide -> NH3 + Indoleacetate  (cytosol)

3. N-Formylanthranilate amidohydrolase, EC 3.5.1.9
   H2O + Formylanthranilate <-> Formate + H+ + Anthranilate  (cytosol)

4. N-Formyl-L-kynurenine amidohydrolase, EC 3.5.1.9
   H2O + N-Formylkynurenine <-> Formate + H+ + L-Kynurenine  (cytosol)

5. Aryl-formylamine amidohydrolase, EC 3.5.1.9
   H2O + 5-Hydroxy-N-formylkynurenine <-> Formate + H+ + 5-Hydroxykynurenine  (cytosol)

Subsystem: Tryptophan metabolism